One subsystem of AGORA2 Escherichia coli 99 0848, a genome-scale metabolic model of Escherichia coli 99 0848, version 2.01: 3 reactions and 12 genes.

- 2 H+ + 2 superoxide → Hydrogen peroxide + O2 in the cytosol. Superoxide Dismutase (EC 1.15.1.1), encoded by EC990848_RS02055 or (WP_000007283.1 or EC990848_RS13640) or (EC990848_RS13685 or EC990848_RS17540) or WP_001297064.1 or WP_001296937.1.
- Hydrogen peroxide + Reduced thioredoxin → 2 H2O + Oxidized thioredoxin in the cytosol. hydrogen peroxide reductase (thioredoxin) (EC 1.11.1.7), encoded by EC990848_RS02670.
- 2 Hydrogen peroxide → 2 H2O + O2 in the cytosol. Hydrogen-Peroxide:Hydrogen-Peroxide Oxidoreductase Ec:1.11.1.6, encoded by (EC990848_RS22940 or WP_000488340.1 or EC990848_RS13265 or EC990848_RS17085) or (EC990848_RS22940 or WP_000488340.1 or EC990848_RS13265 or EC990848_RS17085).

Genes: EC990848_RS02055, WP_000007283.1, EC990848_RS13640, EC990848_RS13685, EC990848_RS17540, WP_001297064.1, WP_001296937.1, EC990848_RS02670, EC990848_RS22940, WP_000488340.1, EC990848_RS13265, EC990848_RS17085

Subsystem: ROS detoxification